Hyphomicrobium-nitrativorans (paromita98/RECONSTRUCTION-OF-GENOME-SCALE-METABOLIC-MODEL): peptido-conjugates in tissue regeneration biosynthesis
Organism: Hyphomicrobium nitrativorans
12 reactions and 1 gene.

1. glutathione gamma-glutamylaminopeptidase (rxn00350_c0), EC 3.4.19.13
   H2O + GSH → L-Glutamate + Cys-Gly  (cytosol)
   Genes: NC_022997_1_1577237_1575618

2. leukotriene-C4 hydrolase (rxn02727_c0), EC 2.3.2.2
   H2O + Leukotriene C4 ⇌ L-Glutamate + LTD4  (cytosol)
   Genes: NC_022997_1_1577237_1575618

3. (5-Glutamyl)-peptide:amino-acid 5-glutamyltransferase (rxn02791_c0), EC 2.3.2.2
   L-Glutamate + L-3-Cyanoalanine ⇌ H2O + gamma-Glutamyl-beta-cyanoalanine  (cytosol)
   Genes: NC_022997_1_1577237_1575618

4. gamma-glutamyltranspeptidase family protein (rxn02792_c0), EC 2.3.2.2
   H+ + L-Glutamate + L-3-Cyanoalanine → CO2 + H2O + gamma-Glutamyl-3-aminopropiononitrile  (cytosol)
   Genes: NC_022997_1_1577237_1575618

5. gamma-Glutamyl-beta-aminopropiononitrile amidohydrolase (rxn14123_c0), EC 2.3.2.2
   L-Glutamate + 3-Aminopropiononitrile ⇌ H2O + gamma-Glutamyl-3-aminopropiononitrile  (cytosol)
   Genes: NC_022997_1_1577237_1575618

6. (5-Glutamyl)-peptide:amino-acid 5-glutamyltransferase (rxn11577_c0), EC 2.3.2.2
   Leukotriene C4 + Amino acid ⇌ LTD4 + 5-L-Glutamyl amino acid  (cytosol)
   Genes: NC_022997_1_1577237_1575618

7. (5-L-glutamyl)-peptide:amino-acid 5-glutamyltransferase (rxn06608_c0), EC 2.3.2.2
   H+ + (5-L-Glutamyl)-peptide + Amino acid ⇌ Peptide + 5-L-Glutamyl amino acid  (cytosol)
   Genes: NC_022997_1_1577237_1575618

8. (5-L-glutamyl)-peptide:taurine 5-glutamyltransferase (rxn06025_c0), EC 2.3.2.2
   H+ + Taurine + (5-L-Glutamyl)-peptide ⇌ 5-Glutamyl-taurine + Peptide  (cytosol)
   Genes: NC_022997_1_1577237_1575618

9. (5-L-glutamyl)-peptide:Se-Methylselenocysteine 5-glutamyltransferase (rxn06817_c0), EC 2.3.2.2
   H+ + (5-L-Glutamyl)-peptide + Se-Methylselenocysteine ⇌ Peptide + 5-L-Glutamyl-Se-methylselenocysteine  (cytosol)
   Genes: NC_022997_1_1577237_1575618

10. glutathione:L-amino-acid 5-glutamyltransferase (rxn05952_c0), EC 2.3.2.2
   GSH + L-Amino acid ⇌ Cys-Gly + (5-L-Glutamyl)-L-amino acid  (cytosol)
   Genes: NC_022997_1_1577237_1575618

11. gamma-glutamyltranspeptidase family protein (rxn06528_c0), EC 2.3.2.2
   H2O + R-S-Glutathione → L-Glutamate + R-S-Alanylglycine  (cytosol)
   Genes: NC_022997_1_1577237_1575618

12. (5-Glutamyl)-peptide:amino-acid 5-glutamyltransferase (rxn11997_c0), EC 2.3.2.2
   H+ + H2O + R-S-Glutathione → L-Glutamate + R-S-Cysteinylglycine  (cytosol)
   Genes: NC_022997_1_1577237_1575618